Reactions with no subsystem in Erythrobacter litoralis (strain HTCC2594) (part 2 of 5)
Subsystem of Path2Models BMID000000141176, a genome-scale metabolic model of Erythrobacter litoralis (strain HTCC2594). It holds 730 reactions and 470 genes.

137. MNXR36760_i, EC 1.3.8.5
   an oxidized electron-transfer flavoprotein + 2-methylbutanoyl-CoA <-> a reduced electron-transfer flavoprotein + 2-methylbut-2-enoyl-CoA  (intracellular)

138. MNXR64201_i, EC 4.2.1.17
   H2O + 2-methylbut-2-enoyl-CoA <-> 2-methyl-3-hydroxybutyryl-CoA  (intracellular)
   Genes: MetaCyc_GHLE_204_MONOMER or MetaCyc_GHLE_1468_MONOMER or MetaCyc_GHLE_2181_MONOMER or MetaCyc_GHLE_307_MONOMER or MetaCyc_GHLE_710_MONOMER or MetaCyc_GHLE_1233_MONOMER or MetaCyc_GHLE_1392_MONOMER or MetaCyc_GHLE_2066_MONOMER or MetaCyc_GHLE_2470_MONOMER

139. MNXR61443_i, EC 1.1.1.178
   H(+) + NADH(2-) + 2-methylacetoacetyl-CoA(4-) <-> 2-methyl-3-hydroxybutyryl-CoA + NAD(+)  (intracellular)
   Genes: MetaCyc_GHLE_306_MONOMER

140. MNXR23934_i, EC 1.3.1.9
   H(+) + NADH(2-) + a trans-octadec-2-enoyl-[acp] <-> a stearoyl-[acp] + NAD(+)  (intracellular)

141. RXN3O-5293
   a stearoyl-[acp] + NADP(+) <-> a trans-octadec-2-enoyl-[acp] + NADPH + H(+)  (intracellular)
   Genes: MetaCyc_GHLE_411_MONOMER or MetaCyc_GHLE_2268_MONOMER or MetaCyc_GHLE_2507_MONOMER or MetaCyc_GHLE_2562_MONOMER or MetaCyc_GHLE_3046_MONOMER

142. MNXR23933_i, EC 4.2.1.59
   a trans-octadec-2-enoyl-[acp] + H2O <-> a (R)-3-hydroxystearoyl-[acp]  (intracellular)

143. MNXR23932_i, EC 1.1.1.100
   H(+) + a 3-oxo-stearoyl-[acp] + NADPH <-> a (R)-3-hydroxystearoyl-[acp] + NADP(+)  (intracellular)
   Genes: MetaCyc_GHLE_1953_MONOMER or MetaCyc_GHLE_411_MONOMER or MetaCyc_GHLE_2268_MONOMER or MetaCyc_GHLE_2507_MONOMER or MetaCyc_GHLE_2562_MONOMER or MetaCyc_GHLE_3046_MONOMER

144. MNXR20300_i, EC 1.3.1.34
   H(+) + trans-Δ2, cis-Δ4-decadienoyl-CoA + NADPH <-> NADP(+) + trans-dec-2-enoyl-CoA  (intracellular)
   Genes: MetaCyc_GHLE_2333_MONOMER

145. Ferredoxin:NADP+ oxidoreductase, EC 1.18.1.2
   H(+) + 2 reduced ferredoxin + NADP(+) <-> 2 oxidized ferredoxin + NADPH  (intracellular)
   Genes: MetaCyc_GHLE_1487_MONOMER
   KEGG R01195

146. plastocyanin:ferredoxin oxidoreductase (light-dependent), EC 1.97.1.12
   reduced ferredoxin + an oxidized plastocyanin <-> oxidized ferredoxin + hnu + a reduced plastocyanin  (intracellular)
   KEGG R09542

147. MNXR26753_i, EC 1.10.3.9
   2 plastoquinol-9 + dioxygen <-> 2 plastoquinone-9 + 2 H2O + 4 hnu  (intracellular)

148. Plastoquinol:oxidized-plastocyanin oxidoreductase, EC 1.10.9.1, 1.10.99.1
   2 H(+) + plastoquinol-9 + 2 an oxidized plastocyanin <-> 4 H(+) + plastoquinone-9 + 2 a reduced plastocyanin  (intracellular)
   KEGG R08409

149. MNXR62581_i, EC 1.6.5.2
   H(+) + plastoquinone-9 + NADPH <-> plastoquinol-9 + NADP(+)  (intracellular)
   Genes: MetaCyc_GHLE_2682_MONOMER

150. MNXR22015_i, EC 1.3.5.5
   plastoquinol-9 + 9,9',15-tri-cis-zeta-carotene <-> plastoquinone-9 + 15,9'-di-cis-phytofluene  (intracellular)
   Genes: MetaCyc_GHLE_2011_MONOMER

151. MNXR22014_i, EC 1.3.5.5
   plastoquinol-9 + 15,9'-di-cis-phytofluene <-> plastoquinone-9 + 15-cis-phytoene  (intracellular)
   Genes: MetaCyc_GHLE_2011_MONOMER

152. MNXR21412_i, EC 1.3.5.5
   2 plastoquinol-9 + 9,9',15-tri-cis-zeta-carotene <-> 2 plastoquinone-9 + 15-cis-phytoene  (intracellular)
   Genes: MetaCyc_GHLE_2011_MONOMER

153. MNXR62927_i, EC 2.5.1.32
   2 trans,trans,cis-Geranylgeranyl diphosphate <-> 2 diphosphate(3-) + 15-cis-phytoene  (intracellular)
   Genes: MetaCyc_GHLE_2013_MONOMER

154. MNXR24126_i
   diphosphate(3-) + AMP + a tRNA 2-thiouridine34 + a [TusE sulfur carrier protein]-L-cysteine <-> a tRNA uridine34 + a [TusE sulfur carrier protein]-S-sulfanylcysteine + ATP  (intracellular)
   Genes: MetaCyc_GHLE_2738_MONOMER

155. MNXR24870_i, EC 2.7.7.59
   diphosphate(3-) + a uridylylated PII protein <-> a PII protein + UTP (3-)  (intracellular)
   Genes: MetaCyc_GHLE_2407_MONOMER

156. MNXR24364_i
   H2O + an oxidized flavodoxin + dUTP(3-) <-> UTP (3-) + a reduced flavodoxin  (intracellular)

157. MNXR24366_i
   H2O + dGTP(3-) + an oxidized flavodoxin <-> a reduced flavodoxin + GTP  (intracellular)

158. MNXR24363_i
   H2O + dCTP(3-) + an oxidized flavodoxin <-> a reduced flavodoxin + CTP(3-)  (intracellular)

159. MNXR24365_i
   H2O + dATP + an oxidized flavodoxin <-> ATP + a reduced flavodoxin  (intracellular)

160. MNXR24844_i, EC 2.7.7.72
   ATP + a tRNA precursor + 2 CTP(3-) <-> 3 diphosphate(3-) + a tRNA containing a 3' CCA end  (intracellular)
   Genes: MetaCyc_GHLE_461_MONOMER

161. MNXR36946_i, EC 3.6.1.19
   H2O + ribonucleoside triphosphate <-> H(+) + diphosphate(3-) + a nucleoside monophosphate  (intracellular)
   Genes: MetaCyc_GHLE_1825_MONOMER

162. MNXR36846_i, EC 3.1.11.2
   DNA <-> DNA + a nucleoside monophosphate  (intracellular)
   Genes: MetaCyc_GHLE_2436_MONOMER

163. MNXR37944_i, EC 3.1.13.1
   a tRNA precursor with a 5' extension and a long 3' trailer <-> a tRNA precursor with a 5' extension + a nucleoside monophosphate  (intracellular)
   Genes: MetaCyc_GHLE_1251_MONOMER

164. MNXR37999_i, EC 2.7.7.56
   ribonucleoside diphosphate + a tRNA precursor with a 5' extension <-> a tRNA precursor with a 5' extension and a short 3' extension + phosphate  (intracellular)
   Genes: MetaCyc_GHLE_461_MONOMER or MetaCyc_GHLE_1230_MONOMER

165. MNXR19665_i, EC 3.1.26.5
   a tRNA precursor with a 5' extension and a short 3' extension <-> a single-stranded RNA + a tRNA precursor with a short 3' extension  (intracellular)
   Genes: MetaCyc_GHLE_508_MONOMER or MetaCyc_GHLE_1385_MONOMER or MetaCyc_GHLE_2167_MONOMER

166. MNXR19661_i, EC 3.1.26.12
   RNase E degradation substrate mRNA <-> a single-stranded RNA  (intracellular)
   Genes: MetaCyc_GHLE_508_MONOMER or MetaCyc_GHLE_1385_MONOMER

167. MNXR24321_i, EC 3.1.26.12
   RNase E mRNA processing substrate <-> RNase E processing product mRNA + a single-stranded RNA  (intracellular)
   Genes: MetaCyc_GHLE_508_MONOMER or MetaCyc_GHLE_1385_MONOMER

168. MNXR24322_i, EC 3.1.26.12
   5S rRNA + 2 a single-stranded RNA <-> 9S rRNA  (intracellular)
   Genes: MetaCyc_GHLE_508_MONOMER or MetaCyc_GHLE_1385_MONOMER

169. MNXR19663_i, EC 3.1.26.3
   RNase III mRNA processing substrate <-> RNase III processing product mRNA + 2 a single-stranded RNA  (intracellular)
   Genes: MetaCyc_GHLE_508_MONOMER or MetaCyc_GHLE_989_MONOMER or MetaCyc_GHLE_1385_MONOMER

170. MNXR24308_i, EC 3.1.26.5
   a tRNA precursor with a 5' extension <-> a single-stranded RNA + an uncharged tRNA  (intracellular)
   Genes: MetaCyc_GHLE_508_MONOMER or MetaCyc_GHLE_1385_MONOMER

171. MNXR24323_i, EC 3.1.26.12
   RNase G degradation substrate mRNA <-> 2 a single-stranded RNA  (intracellular)
   Genes: MetaCyc_GHLE_508_MONOMER or MetaCyc_GHLE_1385_MONOMER

172. MNXR38000_i, EC 2.7.7.56
   ribonucleoside diphosphate + an uncharged tRNA <-> a tRNA precursor with a short 3' extension + phosphate  (intracellular)
   Genes: MetaCyc_GHLE_461_MONOMER or MetaCyc_GHLE_1230_MONOMER

173. MNXR38002_i, EC 3.1.13.5
   a tRNA precursor with a short 3' extension <-> an uncharged tRNA + a nucleoside monophosphate  (intracellular)
   Genes: MetaCyc_GHLE_812_MONOMER

174. MNXR61655_i, EC 3.1.26.4
   H2O + a RNA-DNA hybrid <-> DNA + a nucleoside monophosphate  (intracellular)
   Genes: MetaCyc_GHLE_320_MONOMER or MetaCyc_GHLE_466_MONOMER

175. MNXR37948_i, EC 3.1.11.-
   DNA <-> a nucleoside monophosphate  (intracellular)
   Genes: MetaCyc_GHLE_2641_MONOMER

176. MNXR61640_i, EC 3.1.13.5
   a nucleoside monophosphate + polynucleotide <-> a tRNA precursor  (intracellular)
   Genes: MetaCyc_GHLE_812_MONOMER

177. MNXR36848_i, EC 3.1.13.1
   a nucleoside monophosphate <-> RNase II degradation substrate mRNA  (intracellular)
   Genes: MetaCyc_GHLE_508_MONOMER or MetaCyc_GHLE_1385_MONOMER

178. MNXR38001_i, EC 3.1.13.5
   a tRNA precursor with a 5' extension and a short 3' extension <-> a tRNA precursor with a 5' extension + a nucleoside monophosphate  (intracellular)
   Genes: MetaCyc_GHLE_812_MONOMER

179. MNXR37998_i, EC 3.1.13.1
   a tRNA precursor with a 5' extension and a long 3' trailer <-> a tRNA precursor with a 5' extension and a short 3' extension + a nucleoside monophosphate  (intracellular)
   Genes: MetaCyc_GHLE_508_MONOMER or MetaCyc_GHLE_1385_MONOMER

180. MNXR24313_i, EC 3.1.26.12
   a polycistronic tRNA precursor <-> a tRNA precursor with a 5' extension and a short 3' extension + a polycistronic tRNA precursor  (intracellular)
   Genes: MetaCyc_GHLE_508_MONOMER or MetaCyc_GHLE_1385_MONOMER

181. MNXR24306_i, EC 3.1.26.12
   a polycistronic tRNA precursor <-> a polycistronic tRNA precursor + a tRNA precursor with a 5' extension and a long 3' trailer  (intracellular)
   Genes: MetaCyc_GHLE_508_MONOMER or MetaCyc_GHLE_1385_MONOMER

182. MNXR61637_i, EC 3.1.11.6
   H2O + single-stranded DNA <-> a single-stranded oligodeoxyribonucleotide + a nucleoside monophosphate  (intracellular)
   Genes: MetaCyc_GHLE_1141_MONOMER or MetaCyc_GHLE_2587_MONOMER

183. MNXR61938_i, EC 6.5.1.2
   DNA + NAD(+) + (deoxynucleotides)(m) <-> AMP + beta-nicotinamide D-ribonucleotide + (deoxynucleotides)(m)  (intracellular)
   Genes: MetaCyc_GHLE_1473_MONOMER

184. MNXR61937_i, EC 6.5.1.1
   diphosphate(3-) + AMP + deoxyribonucleotide <-> deoxyribonucleotide + ATP + (deoxynucleotides)(m)  (intracellular)
   Genes: MetaCyc_GHLE_1473_MONOMER or MetaCyc_GHLE_2678_MONOMER

185. MNXR61738_i, EC 3.2.2.21
   DNA + an alkylated nucleobase <-> an alkylated DNA + H2O  (intracellular)
   Genes: MetaCyc_GHLE_354_MONOMER

186. Deoxynucleoside triphosphate:DNA deoxynucleotidyltransferase, EC 2.7.7.31, 2.7.7.49, 2.7.7.7
   2'-deoxyribonucleoside triphosphate + DNA <-> diphosphate(3-) + DNA  (intracellular)
   Genes: MetaCyc_GHLE_1104_MONOMER or MetaCyc_GHLE_1426_MONOMER or MetaCyc_GHLE_2494_MONOMER or MetaCyc_GHLE_2914_MONOMER or MetaCyc_GHLE_754_MONOMER or MetaCyc_GHLE_1496_MONOMER or MetaCyc_GHLE_2017_MONOMER
   KEGG R00379

187. MNXR36914_i, EC 3.2.2.23
   DNA + 2,6-diamino-5-formamido-4-hydroxypyrimidine <-> a DNA containing ring-opened 7-methylguanine + H2O  (intracellular)
   Genes: MetaCyc_GHLE_2149_MONOMER

188. MNXR55232_i
   2-Amino-4-hydroxy-6-hydroxymethyl-7,8-dihydropteridine diphosphate + 4-(β-D-ribofuranosyl)aminobenzene-5'-phosphate <-> 2 H(+) + diphosphate(3-) + 7,8-H2pterin-6-yl-methyl-4-(β-D-ribofuranosyl)aminobenzene 5'-phosphate  (intracellular)
   Genes: MetaCyc_GHLE_473_MONOMER

189. MNXR63935_i, EC 2.5.1.75
   Dimethylallyl diphosphate + polynucleotide <-> diphosphate(3-) + a tRNA containing N6-dimethylallyladenosine  (intracellular)
   Genes: MetaCyc_GHLE_1131_MONOMER

190. MNXR62640_i, EC 2.5.1.3
   2 H(+) + 2-Methyl-4-amino-5-hydroxymethylpyrimidine diphosphate + 2-(2-carboxy-4-methylthiazol-5-yl)ethyl phosphate <-> diphosphate(3-) + CO(2) + thiamine(1+) monophosphate(2-)  (intracellular)
   Genes: MetaCyc_GHLE_1074_MONOMER

191. MNXR62031_i, EC 4.1.1.41
   H(+) + (S)-methylmalonyl-CoA <-> CO(2) + propanoyl-CoA  (intracellular)
   Genes: MetaCyc_GHLE_999_MONOMER or MetaCyc_GHLE_2014_MONOMER or MetaCyc_GHLE_2015_MONOMER or MetaCyc_GHLE_2395_MONOMER

192. MNXR63834_i, EC 2.3.1.176
   CoA + 3α,7α-dihydroxy-24-oxo-5β-cholestanoyl CoA <-> chenodeoxycholoyl-CoA + propanoyl-CoA  (intracellular)
   Genes: MetaCyc_GHLE_2460_MONOMER

193. MNXR61505_i, EC 2.3.1.176
   CoA + 3alpha,7alpha,12alpha-trihydroxy-24-oxo-5beta-cholestan-26-oyl-CoA(4-) <-> choloyl-CoA + propanoyl-CoA  (intracellular)
   Genes: MetaCyc_GHLE_2460_MONOMER

194. MNXR62625_i, EC 2.3.1.9
   CoA + β-ketovaleryl-CoA <-> acetyl-CoA(4-) + propanoyl-CoA  (intracellular)
   Genes: MetaCyc_GHLE_1371_MONOMER or MetaCyc_GHLE_10_MONOMER or MetaCyc_GHLE_65_MONOMER or MetaCyc_GHLE_305_MONOMER or MetaCyc_GHLE_2449_MONOMER

195. MNXR62028_i, EC 2.3.1.9
   CoA + 2-methylacetoacetyl-CoA(4-) <-> acetyl-CoA(4-) + propanoyl-CoA  (intracellular)
   Genes: MetaCyc_GHLE_1371_MONOMER or MetaCyc_GHLE_10_MONOMER or MetaCyc_GHLE_65_MONOMER or MetaCyc_GHLE_305_MONOMER or MetaCyc_GHLE_2449_MONOMER

196. MNXR63862_i, EC 4.1.1.41
   H(+) + (R)-methylmalonyl-CoA <-> CO(2) + propanoyl-CoA  (intracellular)
   Genes: MetaCyc_GHLE_999_MONOMER or MetaCyc_GHLE_2014_MONOMER or MetaCyc_GHLE_2015_MONOMER or MetaCyc_GHLE_2395_MONOMER

197. MNXR62080_i, EC 6.4.1.3
   H(+) + ADP + phosphate + (S)-methylmalonyl-CoA <-> ATP + bicarbonate + propanoyl-CoA  (intracellular)
   Genes: MetaCyc_GHLE_999_MONOMER or MetaCyc_GHLE_2014_MONOMER or MetaCyc_GHLE_2015_MONOMER or MetaCyc_GHLE_2395_MONOMER

198. MNXR61460_i, EC 1.2.1.27
   H(+) + NADH(2-) + bicarbonate + propanoyl-CoA <-> CoA + H2O + 2-methyl-3-oxopropanoate + NAD(+)  (intracellular)
   Genes: MetaCyc_GHLE_2034_MONOMER

199. MNXR23953_i, EC 1.3.1.9
   H(+) + NADH(2-) + a trans tetradec-2-enoyl-[acp] <-> a myristoyl-[acp] + NAD(+)  (intracellular)

200. MNXR37885_i, EC 2.3.1.41
   CO(2) + a 3-oxo-palmitoyl-[acp] + holo-[acyl-carrier protein] <-> a myristoyl-[acp] + a malonyl-[acp]  (intracellular)

201. MNXR23880_i, EC 1.3.1.39
   H(+) + NADPH + a trans tetradec-2-enoyl-[acp] <-> NADP(+) + a myristoyl-[acp]  (intracellular)
   Genes: MetaCyc_GHLE_411_MONOMER or MetaCyc_GHLE_2268_MONOMER or MetaCyc_GHLE_2507_MONOMER or MetaCyc_GHLE_2562_MONOMER or MetaCyc_GHLE_3046_MONOMER

202. MNXR63797_i, EC 2.3.1.41
   H(+) + a myristoyl-[acp] + malonyl-CoA <-> CoA + CO(2) + a 3-oxo-palmitoyl-[acp]  (intracellular)
   Genes: MetaCyc_GHLE_411_MONOMER or MetaCyc_GHLE_2268_MONOMER or MetaCyc_GHLE_2507_MONOMER or MetaCyc_GHLE_2562_MONOMER or MetaCyc_GHLE_3046_MONOMER

203. MNXR23882_i, EC 1.1.1.100
   H(+) + NADPH + a 3-oxo-palmitoyl-[acp] <-> an (R)-3-hydroxypalmitoyl-[acp] + NADP(+)  (intracellular)
   Genes: MetaCyc_GHLE_1464_MONOMER or MetaCyc_GHLE_1506_MONOMER or MetaCyc_GHLE_1798_MONOMER or MetaCyc_GHLE_1953_MONOMER

204. MNXR20008_i, EC 4.2.1.59
   H2O + a trans hexadecenoyl-[acp] <-> an (R)-3-hydroxypalmitoyl-[acp]  (intracellular)

205. MNXR61944_i, EC 2.3.1.86
   H(+) + NADH(2-) + acetyl-CoA(4-) + NADPH + malonyl-CoA <-> CoA + CO(2) + acyl-CoA + NADP(+) + NAD(+)  (intracellular)
   Genes: MetaCyc_GHLE_411_MONOMER or MetaCyc_GHLE_2268_MONOMER or MetaCyc_GHLE_2507_MONOMER or MetaCyc_GHLE_2562_MONOMER or MetaCyc_GHLE_3046_MONOMER

206. MNXR22988_i, EC 6.2.1.3
   diphosphate(3-) + AMP + acyl-CoA <-> CoA + ATP + oleate  (intracellular)
   Genes: MetaCyc_GHLE_70_MONOMER or MetaCyc_GHLE_97_MONOMER or MetaCyc_GHLE_2610_MONOMER or MetaCyc_GHLE_2687_MONOMER

207. MNXR2010_i, EC 6.2.1.3
   diphosphate(3-) + AMP + oleoyl-CoA(4-) <-> CoA + ATP + oleate  (intracellular)
   Genes: MetaCyc_GHLE_70_MONOMER or MetaCyc_GHLE_97_MONOMER or MetaCyc_GHLE_2610_MONOMER or MetaCyc_GHLE_2687_MONOMER

208. MNXR22237_i, EC 3.1.1.1
   H2O + an all-trans-retinyl ester <-> oleate + all-trans-retinol  (intracellular)
   Genes: MetaCyc_GHLE_2163_MONOMER or MetaCyc_GHLE_2320_MONOMER or MetaCyc_GHLE_2571_MONOMER

209. MNXR58323_i, EC 1.14.19.-, 1.14.19.6
   2 H2O + linoleate + an oxidized electron acceptor <-> AH2 + oleate + dioxygen  (intracellular)
   Genes: MetaCyc_GHLE_1952_MONOMER

210. MNXR62255_i
   2 H(+) + ascorbate + an oxidized electron acceptor <-> AH2 + Ascorbate radical  (intracellular)

211. MNXR63289_i
   H(+) + 2-acetyllactate + an oxidized electron acceptor <-> CO(2) + butane-2,3-dione + AH2  (intracellular)

212. donor:hydrogen-peroxide oxidoreductase, EC 1.11.1.16, 1.11.1.21, 1.11.1.7
   2 H2O + an oxidized electron acceptor <-> hydrogen peroxide + AH2  (intracellular)
   Genes: MetaCyc_GHLE_2131_MONOMER
   KEGG R03532

213. MNXR63686_i, EC 1.1.1.-
   H(+) + 2-dehydro-L-idonate + AH2 <-> L-sorbosone 2,6-lactone + H2O + an oxidized electron acceptor  (intracellular)
   Genes: MetaCyc_GHLE_2662_MONOMER

214. MNXR63616_i
   L-xylo-hexos-2-ulose <-> L-sorbosone 2,6-lactone  (intracellular)

215. MNXR63618_i
   H(+) + ascorbate + AH2 <-> L-sorbosone 1,4-lactone + an oxidized electron acceptor  (intracellular)
   Genes: MetaCyc_GHLE_2662_MONOMER

216. MNXR63617_i
   L-xylo-hexos-2-ulose <-> L-sorbosone 1,4-lactone  (intracellular)

217. MNXR63676_i
   AH2 + benzoylsuccinyl-CoA <-> 2-carboxymethyl-3-hydroxyphenylpropionyl-CoA + an oxidized electron acceptor  (intracellular)
   Genes: MetaCyc_GHLE_306_MONOMER or MetaCyc_GHLE_2022_MONOMER

218. MNXR57578_i, EC 4.1.99.19
   2 H(+) + 2-iminoacetate + 5'-deoxyadenosine + L-methionine zwitterion + 4-methylphenol + an oxidized electron acceptor <-> S-adenosyl-L-methionine + AH2 + L-tyrosine zwitterion  (intracellular)

219. MNXR63475_i, EC 1.14.99.-
   2 H(+) + H2O + adonirubin + an oxidized electron acceptor <-> AH2 + dioxygen + 3-hydroxyechinenone  (intracellular)

220. MNXR63474_i, EC 1.14.99.-
   H2O + 3-hydroxyechinenone + an oxidized electron acceptor <-> AH2 + echinenone + dioxygen  (intracellular)

221. MNXR63466_i, EC 1.14.99.-
   2 H(+) + H2O + astaxanthin + an oxidized electron acceptor <-> AH2 + adonixanthin + dioxygen  (intracellular)

222. MNXR63465_i, EC 1.14.99.-
   2 H(+) + H2O + adonixanthin + an oxidized electron acceptor <-> AH2 + dioxygen + zeaxanthin  (intracellular)

223. MNXR63464_i, EC 1.14.99.-
   H2O + astaxanthin + an oxidized electron acceptor <-> AH2 + adonirubin + dioxygen  (intracellular)

224. MNXR63463_i, EC 1.14.99.-
   H2O + adonirubin + an oxidized electron acceptor <-> AH2 + canthaxanthin + dioxygen  (intracellular)

225. MNXR63462_i, EC 1.14.99.-
   2 H(+) + H2O + canthaxanthin + an oxidized electron acceptor <-> AH2 + echinenone + dioxygen  (intracellular)

226. (R)-2-hydroxy-acid:acceptor 2-oxidoreductase, EC 1.1.99.6
   pyruvate + AH2 <-> (R)-lactate + an oxidized electron acceptor  (intracellular)
   Genes: MetaCyc_GHLE_1374_MONOMER
   KEGG R00297

227. MNXR63436_i, EC 1.14.99.-
   AH2 + beta-zeacarotene + dioxygen <-> hydroxy-β-zeacarotene + H2O + an oxidized electron acceptor  (intracellular)
   Genes: MetaCyc_GHLE_529_MONOMER or MetaCyc_GHLE_681_MONOMER

228. MNXR63461_i, EC 1.14.99.-
   2 H(+) + H2O + echinenone + an oxidized electron acceptor <-> AH2 + dioxygen + all-trans-beta-carotene  (intracellular)
   Genes: MetaCyc_GHLE_680_MONOMER

229. MNXR62003_i, EC 1.1.99.13
   AH2 + 3'-ketolactose <-> an oxidized electron acceptor + alpha-lactose  (intracellular)

230. MNXR61892_i, EC 3.2.1.108, 3.2.1.23
   H2O + alpha-lactose <-> beta-D-glucose + beta-D-galactose  (intracellular)
   Genes: MetaCyc_GHLE_761_MONOMER

231. MNXR63188_i, EC 2.4.1.99
   beta-D-glucose + 1(F)-beta-D-fructosylsucrose <-> sucrose  (intracellular)

232. MNXR63190_i, EC 2.4.1.-
   sucrose + 1(F)-beta-D-fructosylsucrose <-> sucrose + 6G-kestotriose  (intracellular)

233. MNXR63189_i, EC 2.4.1.100
   2 1(F)-beta-D-fructosylsucrose <-> sucrose + 1,1-kestotetraose  (intracellular)

234. MNXR63191_i, EC 2.4.1.10
   beta-D-glucose + 6-kestotriose <-> 2 sucrose  (intracellular)
   Genes: MetaCyc_GHLE_868_MONOMER

235. MNXR37171_i, EC 2.4.1.10
   beta-D-glucose + fructan <-> fructan + sucrose  (intracellular)
   Genes: MetaCyc_GHLE_868_MONOMER

236. MNXR63192_i, EC 2.4.1.10
   beta-D-glucose + 1,6-kestotetraose <-> sucrose + 1(F)-beta-D-fructosylsucrose  (intracellular)
   Genes: MetaCyc_GHLE_868_MONOMER

237. MNXR63685_i, EC 2.4.1.10
   sucrose + 6-kestotriose <-> 6,6-kestotetraose + beta-D-glucose  (intracellular)

238. MNXR39730_i, EC 2.4.1.25
   beta-D-glucose + alpha-maltotetraose <-> alpha-maltotriose + beta-maltose  (intracellular)

239. MNXR39720_i, EC 3.2.1.20
   H2O + alpha-maltotriose <-> beta-maltose + alpha-D-glucose  (intracellular)
   Genes: MetaCyc_GHLE_651_MONOMER

240. MNXR61672_i, EC 3.2.1.1
   starch + H2O <-> glucose + beta-maltose  (intracellular)
   Genes: MetaCyc_GHLE_644_MONOMER or MetaCyc_GHLE_649_MONOMER or MetaCyc_GHLE_650_MONOMER

241. MNXR62565_i, EC 3.2.1.-
   starch + H2O <-> D-glucopyranose + linear maltodextrin + beta-maltose  (intracellular)
   Genes: MetaCyc_GHLE_644_MONOMER or MetaCyc_GHLE_649_MONOMER or MetaCyc_GHLE_650_MONOMER

242. MNXR63227_i, EC 3.2.1.68
   H2O + glycogen <-> linear maltodextrin  (intracellular)

243. MNXR61837_i, EC 5.4.99.15
   linear maltodextrin <-> a maltooligosyl-trehalose  (intracellular)

244. MNXR61690_i, EC 3.2.1.141
   alpha,alpha-trehalose + linear maltodextrin <-> a maltooligosyl-trehalose  (intracellular)
   Genes: MetaCyc_GHLE_644_MONOMER or MetaCyc_GHLE_649_MONOMER or MetaCyc_GHLE_650_MONOMER

245. D-Glucose-1-phosphate phosphohydrolase, EC 3.1.3.10
   H2O + alpha-D-glucose 1-phosphate(2-) <-> D-glucopyranose + phosphate  (intracellular)
   KEGG R00304

246. MNXR62020_i, EC 3.2.1.20
   H2O + alpha-D-glucose <-> alpha-D-glucose + alpha-D-glucose  (intracellular)
   Genes: MetaCyc_GHLE_651_MONOMER

247. MNXR14493_i, EC 3.2.1.107, 3.2.1.20, 3.2.1.22, 3.2.1.48, 3.2.1.84
   H2O + alpha-maltose <-> 2 alpha-D-glucose  (intracellular)
   Genes: MetaCyc_GHLE_651_MONOMER

248. MNXR61734_i, EC 3.2.1.1, 3.2.1.98
   H2O + alpha-D-glucose <-> alpha-maltohexaose + alpha-D-glucose  (intracellular)
   Genes: MetaCyc_GHLE_644_MONOMER or MetaCyc_GHLE_649_MONOMER or MetaCyc_GHLE_650_MONOMER

249. MNXR61869_i, EC 3.2.1.1
   H2O + alpha-D-glucose <-> alpha-maltopentaose + alpha-D-glucose  (intracellular)
   Genes: MetaCyc_GHLE_644_MONOMER or MetaCyc_GHLE_649_MONOMER or MetaCyc_GHLE_650_MONOMER

250. MNXR39737_i, EC 2.4.1.1
   alpha-maltotriose + alpha-D-glucose 1-phosphate(2-) <-> alpha-maltotetraose + phosphate  (intracellular)

251. MNXR63884_i, EC 3.2.1.33
   H2O + limit dextrin <-> alpha-maltotetraose + a debranched limit dextrin  (intracellular)

252. 3-Ketolactose galactohydrolase, EC 3.2.1.23
   H2O + 3'-ketolactose <-> beta-D-glucose + 3-keto-beta-D-galactose  (intracellular)
   Genes: MetaCyc_GHLE_761_MONOMER
   KEGG R04783, R06144

253. MNXR20123_i, EC 3.2.1.22
   H2O + beta-melibiose <-> beta-D-glucose + alpha-D-galactose  (intracellular)
   Genes: MetaCyc_GHLE_719_MONOMER

254. MNXR21524_i, EC 3.2.1.22
   stachyose + H2O <-> alpha-D-galactose + raffinose  (intracellular)
   Genes: MetaCyc_GHLE_719_MONOMER

255. MNXR6513_i, EC 3.2.1.-, 3.2.1.22
   H2O + raffinose <-> sucrose + alpha-D-galactose  (intracellular)
   Genes: MetaCyc_GHLE_719_MONOMER

256. MNXR20373_i, EC 2.7.1.6
   H(+) + alpha-D-galactose 1-phosphate(2-) + ADP <-> ATP + alpha-D-galactose  (intracellular)
   Genes: MetaCyc_GHLE_716_MONOMER

257. MNXR27149_i, EC 1.1.1.-
   H(+) + 3-keto-beta-D-galactose + NADPH <-> beta-D-galactose + NADP(+)  (intracellular)

258. MNXR2525_i, EC 1.1.1.21
   H(+) + beta-D-galactose + NADPH <-> galactitol + NADP(+)  (intracellular)
   Genes: MetaCyc_GHLE_763_MONOMER

259. MNXR23861_i, EC 1.1.1.100
   H(+) + NADPH + an acetoacetyl-[acp] <-> NADP(+) + a (R)-3-hydroxybutanoyl-[acp]  (intracellular)
   Genes: MetaCyc_GHLE_1464_MONOMER or MetaCyc_GHLE_1506_MONOMER or MetaCyc_GHLE_1798_MONOMER or MetaCyc_GHLE_1953_MONOMER or MetaCyc_GHLE_411_MONOMER or MetaCyc_GHLE_2268_MONOMER or MetaCyc_GHLE_2507_MONOMER or MetaCyc_GHLE_2562_MONOMER or MetaCyc_GHLE_3046_MONOMER

260. MNXR20006_i, EC 4.2.1.59
   H2O + a crotonyl-[acp] <-> a (R)-3-hydroxybutanoyl-[acp]  (intracellular)
   Genes: MetaCyc_GHLE_411_MONOMER or MetaCyc_GHLE_2268_MONOMER or MetaCyc_GHLE_2507_MONOMER or MetaCyc_GHLE_2562_MONOMER or MetaCyc_GHLE_3046_MONOMER

261. MNXR23864_i, EC 1.1.1.100
   H(+) + NADPH + a 3-oxo-hexanoyl-[acp] <-> an (R)-3-hydroxyhexanoyl-[acp] + NADP(+)  (intracellular)
   Genes: MetaCyc_GHLE_1953_MONOMER or MetaCyc_GHLE_411_MONOMER or MetaCyc_GHLE_2268_MONOMER or MetaCyc_GHLE_2507_MONOMER or MetaCyc_GHLE_2562_MONOMER or MetaCyc_GHLE_3046_MONOMER

262. MNXR23865_i, EC 4.2.1.59
   H2O + a trans hex-2-enoyl-[acp] <-> an (R)-3-hydroxyhexanoyl-[acp]  (intracellular)

263. MNXR23883_i, EC 1.3.1.39
   H(+) + NADPH + a trans hexadecenoyl-[acp] <-> a palmitoyl-[acp] + NADP(+)  (intracellular)
   Genes: MetaCyc_GHLE_411_MONOMER or MetaCyc_GHLE_2268_MONOMER or MetaCyc_GHLE_2507_MONOMER or MetaCyc_GHLE_2562_MONOMER or MetaCyc_GHLE_3046_MONOMER

264. MNXR23954_i, EC 1.3.1.9
   H(+) + NADH(2-) + a trans hexadecenoyl-[acp] <-> a palmitoyl-[acp] + NAD(+)  (intracellular)

265. MNXR38007_i, EC 2.3.1.51
   1-palmitoyl-sn-glycerol 3-phosphate + a palmitoyl-[acp] <-> dipalmitoyl phosphatidate + holo-[acyl-carrier protein]  (intracellular)

266. MNXR38095_i, EC 2.3.1.129
   UDP-N-acetyl-alpha-D-glucosamine(2-) + an (3R)-3-hydroxymyristoyl-[acp] <-> UDP-3-O-[(3R)-3-hydroxytetradecanoyl]-N-acetyl-alpha-D-glucosamine + holo-[acyl-carrier protein]  (intracellular)

267. MNXR37887_i, EC 3.1.2.14
   H2O + a palmitoyl-[acp] <-> H(+) + palmitate + holo-[acyl-carrier protein]  (intracellular)

268. MNXR37883_i, EC 2.3.1.41
   CO(2) + a 3-oxo-dodecanoyl-[acp] + holo-[acyl-carrier protein] <-> a decanoyl-[acp] + a malonyl-[acp]  (intracellular)

269. MNXR23951_i, EC 1.3.1.9
   H(+) + NADH(2-) + a trans-Δ2-decenoyl-[acp] <-> a decanoyl-[acp] + NAD(+)  (intracellular)

270. MNXR63795_i, EC 2.3.1.41
   H(+) + a decanoyl-[acp] + malonyl-CoA <-> CoA + CO(2) + a 3-oxo-dodecanoyl-[acp]  (intracellular)
   Genes: MetaCyc_GHLE_411_MONOMER or MetaCyc_GHLE_2268_MONOMER or MetaCyc_GHLE_2507_MONOMER or MetaCyc_GHLE_2562_MONOMER or MetaCyc_GHLE_3046_MONOMER

271. MNXR23874_i, EC 1.1.1.100
   H(+) + NADPH + a 3-oxo-dodecanoyl-[acp] <-> a (R)-3-hydroxydodecanoyl-[acp] + NADP(+)  (intracellular)
   Genes: MetaCyc_GHLE_1464_MONOMER or MetaCyc_GHLE_1506_MONOMER or MetaCyc_GHLE_1798_MONOMER or MetaCyc_GHLE_1953_MONOMER

272. MNXR23875_i, EC 4.2.1.59
   H2O + a trans dodec-2-enoyl-[acp] <-> a (R)-3-hydroxydodecanoyl-[acp]  (intracellular)

273. MNXR62742_i, EC 1.1.1.100
   H(+) + NADPH + a 3-oxo-docosapentaenoyl [acp] <-> NADP(+) + 3R-hydroxy-docosapentaenoyl [acp]  (intracellular)
   Genes: MetaCyc_GHLE_1953_MONOMER or MetaCyc_GHLE_411_MONOMER or MetaCyc_GHLE_2268_MONOMER or MetaCyc_GHLE_2507_MONOMER or MetaCyc_GHLE_2562_MONOMER or MetaCyc_GHLE_3046_MONOMER

274. MNXR20331_i, EC 1.3.1.10
   H(+) + a trans-2-enoyl-[acyl-carrier protein] + NADPH <-> NADP(+) + a 2,3,4-saturated fatty acyl-[acp]  (intracellular)
   Genes: MetaCyc_GHLE_411_MONOMER or MetaCyc_GHLE_2268_MONOMER or MetaCyc_GHLE_2507_MONOMER or MetaCyc_GHLE_2562_MONOMER or MetaCyc_GHLE_3046_MONOMER

275. MNXR20330_i, EC 1.3.1.9
   H(+) + NADH(2-) + a trans-2-enoyl-[acyl-carrier protein] <-> a 2,3,4-saturated fatty acyl-[acp] + NAD(+)  (intracellular)

276. MNXR36837_i, EC 2.3.1.41
   CO(2) + a 3-oxoacyl-[acp] + holo-[acyl-carrier protein] <-> a 2,3,4-saturated fatty acyl-[acp] + a malonyl-[acp]  (intracellular)
   Genes: MetaCyc_GHLE_818_MONOMER or MetaCyc_GHLE_1378_MONOMER or MetaCyc_GHLE_411_MONOMER or MetaCyc_GHLE_2268_MONOMER or MetaCyc_GHLE_2507_MONOMER or MetaCyc_GHLE_2562_MONOMER or MetaCyc_GHLE_3046_MONOMER

277. MNXR37882_i, EC 2.3.1.41
   CO(2) + a 3-oxo-decanoyl-[acp] + holo-[acyl-carrier protein] <-> an octanoyl-[acp] + a malonyl-[acp]  (intracellular)

278. MNXR23950_i, EC 1.3.1.9
   H(+) + NADH(2-) + a trans oct-2-enoyl-[acp] <-> an octanoyl-[acp] + NAD(+)  (intracellular)

279. MNXR23869_i, EC 1.3.1.39
   H(+) + NADPH + a trans oct-2-enoyl-[acp] <-> NADP(+) + an octanoyl-[acp]  (intracellular)
   Genes: MetaCyc_GHLE_1377_MONOMER or MetaCyc_GHLE_2726_MONOMER

280. MNXR63794_i, EC 2.3.1.41
   H(+) + an octanoyl-[acp] + malonyl-CoA <-> CoA + CO(2) + a 3-oxo-decanoyl-[acp]  (intracellular)
   Genes: MetaCyc_GHLE_411_MONOMER or MetaCyc_GHLE_2268_MONOMER or MetaCyc_GHLE_2507_MONOMER or MetaCyc_GHLE_2562_MONOMER or MetaCyc_GHLE_3046_MONOMER

281. MNXR23871_i, EC 1.1.1.100
   H(+) + NADPH + a 3-oxo-decanoyl-[acp] <-> NADP(+) + an (R)-3-hydroxydecanoyl-[acp]  (intracellular)
   Genes: MetaCyc_GHLE_1464_MONOMER or MetaCyc_GHLE_1506_MONOMER or MetaCyc_GHLE_1798_MONOMER or MetaCyc_GHLE_1953_MONOMER

282. MNXR20342_i, EC 4.2.1.59
   H2O + a trans-Δ2-decenoyl-[acp] <-> an (R)-3-hydroxydecanoyl-[acp]  (intracellular)
   Genes: MetaCyc_GHLE_411_MONOMER or MetaCyc_GHLE_2268_MONOMER or MetaCyc_GHLE_2507_MONOMER or MetaCyc_GHLE_2562_MONOMER or MetaCyc_GHLE_3046_MONOMER

283. MNXR19616_i, EC 1.1.1.100
   H(+) + NADPH + a 3-oxoacyl-[acp] <-> NADP(+) + a (3R)-3-hydroxyacyl-[acyl-carrier protein]  (intracellular)
   Genes: MetaCyc_GHLE_1464_MONOMER or MetaCyc_GHLE_1506_MONOMER or MetaCyc_GHLE_1798_MONOMER or MetaCyc_GHLE_1953_MONOMER or MetaCyc_GHLE_411_MONOMER or MetaCyc_GHLE_2268_MONOMER or MetaCyc_GHLE_2507_MONOMER or MetaCyc_GHLE_2562_MONOMER or MetaCyc_GHLE_3046_MONOMER

284. MNXR19611_i, EC 4.2.1.59
   H2O + a trans-2-enoyl-[acyl-carrier protein] <-> a (3R)-3-hydroxyacyl-[acyl-carrier protein]  (intracellular)
   Genes: MetaCyc_GHLE_411_MONOMER or MetaCyc_GHLE_2268_MONOMER or MetaCyc_GHLE_2507_MONOMER or MetaCyc_GHLE_2562_MONOMER or MetaCyc_GHLE_3046_MONOMER

285. MNXR23876_i, EC 1.3.1.39
   H(+) + NADPH + a trans dodec-2-enoyl-[acp] <-> NADP(+) + a dodecanoyl-[acp]  (intracellular)
   Genes: MetaCyc_GHLE_1377_MONOMER or MetaCyc_GHLE_2726_MONOMER

286. MNXR63796_i, EC 2.3.1.41
   H(+) + a dodecanoyl-[acp] + malonyl-CoA <-> CoA + CO(2) + a 3-oxo-myristoyl-[acp]  (intracellular)
   Genes: MetaCyc_GHLE_411_MONOMER or MetaCyc_GHLE_2268_MONOMER or MetaCyc_GHLE_2507_MONOMER or MetaCyc_GHLE_2562_MONOMER or MetaCyc_GHLE_3046_MONOMER

287. MNXR23878_i, EC 1.1.1.100
   H(+) + NADPH + a 3-oxo-myristoyl-[acp] <-> NADP(+) + an (3R)-3-hydroxymyristoyl-[acp]  (intracellular)
   Genes: MetaCyc_GHLE_1464_MONOMER or MetaCyc_GHLE_1506_MONOMER or MetaCyc_GHLE_1798_MONOMER or MetaCyc_GHLE_1953_MONOMER

288. MNXR38093_i, EC 2.3.1.191
   H(+) + UDP-2,3-bis(3-hydroxytetradecanoyl)-D-glucosamine(2-) + holo-[acyl-carrier protein] <-> UDP-3-O-[(3R)-3-hydroxytetradecanoyl]-D-glucosamine(1-) + an (3R)-3-hydroxymyristoyl-[acp]  (intracellular)
   Genes: MetaCyc_GHLE_2702_MONOMER

289. MNXR23879_i, EC 4.2.1.59
   H2O + a trans tetradec-2-enoyl-[acp] <-> an (3R)-3-hydroxymyristoyl-[acp]  (intracellular)
   Genes: MetaCyc_GHLE_784_MONOMER or MetaCyc_GHLE_411_MONOMER or MetaCyc_GHLE_2268_MONOMER or MetaCyc_GHLE_2507_MONOMER or MetaCyc_GHLE_2562_MONOMER or MetaCyc_GHLE_3046_MONOMER

290. MNXR23866_i, EC 1.3.1.39
   H(+) + NADPH + a trans hex-2-enoyl-[acp] <-> NADP(+) + a hexanoyl-[acp]  (intracellular)
   Genes: MetaCyc_GHLE_1377_MONOMER or MetaCyc_GHLE_2726_MONOMER

291. MNXR63793_i, EC 2.3.1.41
   H(+) + a hexanoyl-[acp] + malonyl-CoA <-> CoA + CO(2) + a 3-oxo-octanoyl-[acp]  (intracellular)
   Genes: MetaCyc_GHLE_411_MONOMER or MetaCyc_GHLE_2268_MONOMER or MetaCyc_GHLE_2507_MONOMER or MetaCyc_GHLE_2562_MONOMER or MetaCyc_GHLE_3046_MONOMER

292. MNXR23868_i, EC 1.1.1.100
   H(+) + NADPH + a 3-oxo-octanoyl-[acp] <-> a (R)-3-hydroxyoctanoyl-[acp] + NADP(+)  (intracellular)
   Genes: MetaCyc_GHLE_1464_MONOMER or MetaCyc_GHLE_1506_MONOMER or MetaCyc_GHLE_1798_MONOMER or MetaCyc_GHLE_1953_MONOMER